AGORA2 Helicobacter pylori B45: Purine synthesis
Organism: Helicobacter pylori B45
11 reactions and 3 genes.
Reactions are grouped by the subsystem they have in other AGORA2 strains.

1. adenylsuccinate lyase (ADSL1r), EC 4.3.2.2
   N6-(1,2-Dicarboxyethyl)-AMP <=> AMP + Fumarate  (cytoplasm)
   Genes: HPB45_RS05720

2. adenylosuccinate lyase (ADSL2r), EC 4.3.2.2
   (S)-2-[5-Amino-1-(5-phospho-D-ribosyl)imidazole-4-carboxamido]succinate <=> 5-Amino-1-(5-Phospho-D-ribosyl)imidazole-4-carboxamide + Fumarate  (cytoplasm)
   Genes: HPB45_RS05720

3. Phosphoribosylaminoimidazolecarboxamide Formyltransferase (AICART), EC 2.1.2.3
   10-Formyltetrahydrofolate + 5-Amino-1-(5-Phospho-D-ribosyl)imidazole-4-carboxamide <=> 5-Formamido-1-(5-phospho-D-ribosyl)imidazole-4-carboxamide + 5,6,7,8-Tetrahydrofolate  (cytoplasm)

4. IMP Cyclohydrolase (IMPC), EC 2.1.2.3, 3.5.4.10
   Water + IMP <=> 5-Formamido-1-(5-phospho-D-ribosyl)imidazole-4-carboxamide  (cytoplasm)

5. Glutamine Phosphoribosyldiphosphate Amidotransferase (GLUPRT), EC 2.4.2.14
   L-glutamine + Water + 5-Phospho-alpha-D-ribose 1-diphosphate => L-glutamate + Diphosphate + 5-Phospho-beta-D-ribosylamine  (cytoplasm)

6. phosphoribosylglycinamide synthetase (PRAGS), EC 6.3.4.13
   ATP + Glycine + 5-Phospho-beta-D-ribosylamine => ADP + N1-(5-Phospho-D-ribosyl)glycinamide + proton + hydrogenphosphate  (cytoplasm)
   Genes: 999629.3.816.peg

7. phosphoribosylglycinamide formyltransferase, irreversible (GARFTi), EC 2.1.2.2
   10-Formyltetrahydrofolate + N1-(5-Phospho-D-ribosyl)glycinamide => N2-Formyl-N1-(5-phospho-D-ribosyl)glycinamide + proton + 5,6,7,8-Tetrahydrofolate  (cytoplasm)

8. Phosphoribosylformylglycinamidine Synthase (PRFGS), EC 6.3.5.3
   ATP + N2-Formyl-N1-(5-phospho-D-ribosyl)glycinamide + L-glutamine + Water => ADP + 2-(Formamido)-N1-(5-phospho-D-ribosyl)acetamidine + L-glutamate + proton + hydrogenphosphate  (cytoplasm)

9. phosphoribosylaminoimidazole synthase (PRAIS), EC 6.3.3.1
   ATP + 2-(Formamido)-N1-(5-phospho-D-ribosyl)acetamidine => ADP + 5-amino-1-(5-phospho-D-ribosyl)imidazole + 2 proton + hydrogenphosphate  (cytoplasm)
   Genes: 999629.3.1181_11.peg

10. Phosphoribosylaminoimidazole carboxylase (AIRC4), EC 4.1.1.21
   5-amino-1-(5-phospho-D-ribosyl)imidazole + ATP + Bicarbonate => 5-amino-1-(5-phospho-D-ribosyl)imidazole-4-carboxylate + ADP + proton + hydrogenphosphate  (cytoplasm)

11. phosphoribosylaminoimidazolesuccinocarboxamide synthase (PRASCSi), EC 6.3.2.6
   5-amino-1-(5-phospho-D-ribosyl)imidazole-4-carboxylate + L-aspartate + ATP => (S)-2-[5-Amino-1-(5-phospho-D-ribosyl)imidazole-4-carboxamido]succinate + ADP + proton + hydrogenphosphate  (cytoplasm)